One subsystem of AGORA2 Enterococcus faecalis ERV37, a genome-scale metabolic model of Enterococcus faecalis ERV37, version 2.01: 18 reactions and 27 genes.

1. ATP:erythritol 4-phosphotransferase
   ATP + Erythritol <-> ADP + D-Erythritol 4-phosphate  (cytosol)
   Genes: WP_002357138.1 or HMPREF1333_RS15290

2. Fructose-2, 6-Bisphosphate 2-Phosphatase, EC 3.1.3.46
   beta-D-fructofuranose 2,6-bisphosphate(4-) + H2O -> D-Fructose 6-phosphate + phosphate  (cytosol)
   Genes: WP_002415851.1 or HMPREF1333_RS06315

3. ADP:D-fructose-6-phosphate 1-phosphotransferase
   ADP + D-Fructose 6-phosphate <-> AMP + D-Fructose 1,6-bisphosphate + H+  (cytosol)
   Genes: HMPREF1333_RS09320 or WP_002355101.1

4. ITP:D-fructose-6-phosphate 1-phosphotransferase
   D-Fructose 6-phosphate + ITP(3-) <-> D-Fructose 1,6-bisphosphate + H+ + IDP(3-)  (cytosol)
   Genes: HMPREF1333_RS15830

5. mannitol-1-phosphate 5-dehydrogenase, EC 1.1.1.17
   D-Mannitol 1-phosphate + NAD+ <-> D-Fructose 6-phosphate + H+ + NADH  (cytosol)
   Genes: (HMPREF1333_RS12095 or WP_002383679.1) or (HMPREF1333_RS12095 or WP_002383679.1)

6. Mannose-6-Phosphate Isomerase, EC 5.3.1.8
   D-Mannose 6-phosphate <-> D-Fructose 6-phosphate  (cytosol)
   Genes: HMPREF1333_RS11630 or WP_002356580.1

7. sorbitol-6-phosphate dehydrogenase, EC 1.1.1.140
   NAD+ + D-Sorbitol 6-phosphate <-> D-Fructose 6-phosphate + H+ + NADH  (cytosol)
   Genes: (WP_002355987.1 or HMPREF1333_RS10160) or (HMPREF1333_RS10160 or WP_002355987.1)

8. UTP:D-Fructose-6-Phosphate 1-Phosphotransferase
   D-Fructose 6-phosphate + UTP -> D-Fructose 1,6-bisphosphate + H+ + UDP  (cytosol)
   Genes: HMPREF1333_RS15830

9. Fucokinase, EC 2.7.1.52
   ATP + L-fucose -> ADP + L-Fucose 1-phosphate + H+  (cytosol)
   Genes: WP_002382994.1 or WP_002375928.1 or HMPREF1333_RS15935 or HMPREF1333_RS16055

10. Hexokinase (D-Mannose:ATP), EC 2.7.1.1, 2.7.1.7
   ATP + D-Mannose -> ADP + H+ + D-Mannose 6-phosphate  (cytosol)

11. Phosphomannomutase, EC 5.4.2.8
   D-Mannose 1-phosphate <-> D-Mannose 6-phosphate  (cytosol)
   Genes: HMPREF1333_RS12660

12. salicylaldehyde:NAD+ oxidoreductase
   H2O + NAD+ + Salicylaldehyde <-> 2 H+ + NADH + Salicylic acid, o-Hydroxybenzoic acid  (cytosol)
   Genes: WP_002382160.1 or HMPREF1333_RS08495

13. xylose isomerase, EC 5.3.1.5
   D-glucose <-> D-Fructose  (cytosol)
   Genes: HMPREF1333_RS14785 or WP_002382853.1

14. Hexokinase (D-Fructose:ATP), EC 2.7.1.1, 2.7.1.4
   ATP + D-Fructose -> ADP + D-Fructose 6-phosphate + H+  (cytosol)

15. Ketohexokinase, EC 2.7.1.3
   ATP + D-Fructose -> ADP + D-Fructose 1-phosphate + H+  (cytosol)
   Genes: HMPREF1333_RS17000

16. D-Fructose 1-Phosphate D-Glyceraldehyde-3-Phosphate-Lyase, EC 4.1.2.13
   D-Fructose 1-phosphate <-> Dihydroxyacetone phosphate + D-Glyceraldehyde  (cytosol)
   Genes: HMPREF1333_RS08570

17. Triokinase, EC 2.7.1.28
   ATP + D-Glyceraldehyde -> ADP + Glyceraldehyde 3-phosphate + H+  (cytosol)
   Genes: HMPREF1333_RS11375 or HMPREF1333_RS10105 or WP_002382633.1

18. UTP:D-Tagatose 6-phosphate 1-phosphotransferase
   D-Tagatose 6-phosphate + UTP <-> H+ + D-Tagatose 1,6-biphosphate + UDP  (cytosol)
   Genes: HMPREF1333_RS15830

Subsystem: Fructose and mannose metabolism